SRR9206474.asm1 (Gibbons-Lab/2021_microbiome_course_data), a genome-scale metabolic model of an organism or community that the file does not name: subsystems with one or two reactions
The model file names no subsystems; reactions are grouped by the subsystem or pathway that their identifiers have in BiGG, VMH, KEGG or MetaCyc, so a group may be only a fragment of its pathway.

1 2 Propanediol Catabolism
- (R)-Propane-1,2-diol => H2O + Propanal in the cytosol. R Propane 1 2 diol dehydratase, no gene assigned.

Alternate Carbon
- H+ + L-Lactaldehyde + Nicotinamide adenine dinucleotide phosphate - reduced <=> 1,3-Propanediol + Nicotinamide adenine dinucleotide phosphate in the cytosol. 1,3-propanediol dehydrogenase, encoded by k141_3174_56.

Pantothenate and CoA biosynthesis
- 2-Dehydropantoate <=> 3-Methyl-2-oxobutanoate + Formaldehyde in the cytosol. 2-dehydropantoate formaldehyde-lyase (3-methyl-2-oxobutanoate-forming) (EC 2.1.2.11, 4.1.2.12), encoded by k141_1862_8.
- Beta-Alanine + ATP + (R)-Pantoate => AMP + H+ + (R)-Pantothenate + Diphosphate in the cytosol. Pantoate---beta-alanine ligase (EC 6.3.2.1), encoded by k141_1614_28.

Ubiquinone and other terpenoid-quinone biosynthesis
- 2-Oxoglutarate + H+ + Isochorismate <=> 2-Succinyl-6-hydroxy-2,4-cyclohexadiene-1-carboxylate + CO2 + Pyruvate in the cytosol. 2 succinyl 6 hydroxy 2 4 cyclohexadiene 1 carboxylate synthase (EC 2.2.1.9, 2.5.1.64, 4.1.1.71, 4.1.3.-, 4.2.99.20), encoded by k141_483_27.
- All-trans-Heptaprenyl diphosphate + Isopentenyl diphosphate => All-trans-Octaprenyl diphosphate + Diphosphate in the cytosol. R05611, encoded by k141_243_8.

Benzoate degradation
- Coenzyme A + 3-Oxoadipyl-CoA => Acetyl-CoA + Succinyl-CoA in the cytosol. 3-oxoadipyl-CoA thiolase (EC 2.3.1.16, 2.3.1.174), no gene assigned.
- 4-Carboxymuconolactone + H+ => 5-Oxo-4,5-dihydrofuran-2-acetate + CO2 in the cytosol. 4 carboxymuconolactone decarboxylase (EC 4.1.1.44), encoded by k141_1983_53.

PHB byosynthesis
- Acetoacetyl-CoA + H+ + Nicotinamide adenine dinucleotide phosphate - reduced <=> (R)-3-Hydroxybutyryl-CoA + Nicotinamide adenine dinucleotide phosphate in the cytosol. Acetoacetyl CoA reductase (EC 1.1.1.36), encoded by k141_2288_2.

Pentose and glucuronate interconversions
- Alpha-L-Arabinan (3 subunits) + 2 H2O => 3 L-Arabinose in the extracellular space. Alpha-N-arabinofuranosidase, encoded by k141_2152_19.
- L-Arabinose + H+ + Nicotinamide adenine dinucleotide phosphate - reduced => L Arabinitol + Nicotinamide adenine dinucleotide phosphate in the cytosol. Arabinose reductase (EC 1.1.1.2, 1.1.1.21), encoded by k141_3344_1.

Alternate Carbon, Butanediol Metabolism
- R Acetoin + Coenzyme A + Nicotinamide adenine dinucleotide => Acetaldehyde + Acetyl-CoA + H+ + Nicotinamide adenine dinucleotide - reduced in the cytosol. Acetoin dehydrogenase, encoded by k141_1739_25 and k141_483_16.

Vitamins & Cofactor Biosynthesis
- Adenosyl cobinamide + H2O <=> Adenosyl-cobyric acid + 1-Aminopropan-2-ol in the cytosol. MNXR85327 (EC 3.5.1.90), no gene assigned.

aminophosphonate metabolism
- 2-Aminoethylphosphonate + Pyruvate => Phosphonoacetaldehyde + L-Alanine + H+ in the cytosol. 2 aminoethylphosphonate pyruvate transaminase (EC 2.6.1.37), encoded by k141_1523_16.
- Phosphonoacetaldehyde + H2O => Acetaldehyde + Phosphate in the cytosol. Phosphonoacetaldehyde hydrolase (EC 3.11.1.1), encoded by k141_1523_15 or k141_1523_16.

Phosphonate and phosphinate metabolism
- 2-Aminoethylphosphonate + Pyruvate <=> L-Alanine + Phosphonoacetaldehyde + H+ in the cytosol. 2 aminoethylphosphonate pyruvate transaminase, encoded by k141_1523_16.
- H2O + Phosphonoacetaldehyde => Acetaldehyde + Phosphate in the cytosol. Phosphonoacetaldehyde hydrolase, encoded by k141_1523_15.

Coenzymes and prosthetic groups
- 5-amino-1-(5-phospho-D-ribosyl)imidazole + H2O => 4-Amino-5-hydroxymethyl-2-methylpyrimidine + Glycolaldehyde + 0.5 O2 + Phosphate in the cytosol. 4 amino 5 hydroxymethyl 2 methylpyrimidine synthetase, encoded by k141_2687_4.
- Dethiobiotin + 2 Sulfur => Biotin + Hydrogen sulfide in the cytosol. Biotin synthase (EC 2.8.1.6), encoded by k141_1501_40.

Amino acid metabolism: Cysteine and Methionine metabolism
- O Acetyl L homoserine + Hydrogen sulfide => Acetate + L-Homocysteine + H+ in the cytosol. O-aceytlhomoserine thiol lyase, encoded by k141_1175_33.

Purine metabolism (De novo)
- 5-amino-1-(5-phospho-D-ribosyl)imidazole + ATP + CO2 + H2O => 5-amino-1-(5-phospho-D-ribosyl)imidazole-4-carboxylate + ADP + 2 H+ + Phosphate in the cytosol. Phosphoribosylaminoimidazole carboxylase  ATP dependent, encoded by k141_479_51.
- ATP + Glycine + 5-Phospho-beta-D-ribosylamine <=> ADP + N1-(5-Phospho-D-ribosyl)glycinamide + H+ + Phosphate in the cytosol. Phosphoribosylamine---glycine ligase (EC 6.3.4.13), encoded by k141_243_16.

IMP Biosynthesis
- 5-amino-1-(5-phospho-D-ribosyl)imidazole + CO2 <=> 5-amino-1-(5-phospho-D-ribosyl)imidazole-4-carboxylate + H+ in the cytosol. Phosphoribosylaminoimidazole carboxylase (EC 4.1.1.21), encoded by k141_479_51 or (k141_1548_75 and k141_479_51).

Glycerolipid metabolism
- D-Glyceraldehyde + H+ + Nicotinamide adenine dinucleotide phosphate - reduced <=> Glycerol + Nicotinamide adenine dinucleotide phosphate in the cytosol. Alcohol dehydrogenase  glycerol  NADP (EC 1.1.1.2, 1.1.1.21, 1.1.1.372, 1.1.1.72), encoded by k141_3344_1 or k141_519_3.

beta-Alanine metabolism
- L-Carnosine + H2O => Beta-Alanine + L-Histidine in the cytosol. Nalpha-(beta-alanyl)-L-histidine hydrolase IR, encoded by k141_580_78 or k141_709_30.
- Beta-Alanine + Pyruvate <=> L-Alanine + Malonate semialdehyde in the cytosol. B alanine pyruvate aminotransferase (EC 2.6.1.18), encoded by k141_1501_40.

Alanine, aspartate and glutamate metabolism
- L-Aspartate + H+ => L-Alanine + CO2 in the cytosol. Aspartate 4-decarboxylase (EC 4.1.1.12), encoded by k141_1548_59.
- Pyruvate + L-Serine => L-Alanine + Hydroxypyruvate in the cytosol. Serine-pyruvate aminotransferase (EC 2.6.1.51), encoded by k141_606_99.

Cell Envelope Biosynthesis, Cellulose Metabolism
- Cellobiose + H2O => 2 D-Glucose in the periplasm. Beta glucosidase  periplasmic, encoded by k141_1864_34.

Alternate Carbon and Nitrogen source, Nucleotide Metabolism
- 3-Ureidoisobutyrate + H2O + 2 H+ => L-3-Amino-isobutanoate + CO2 + Ammonium in the cytosol. Beta ureidopropionase, no gene assigned.

Other function
- Choline + Flavin adenine dinucleotide oxidized => Betaine aldehyde + Flavin adenine dinucleotide reduced in the cytosol. Choline dehydrogenase  FAD dependent (EC 1.1.99.1), encoded by k141_519_3.

Alternate Carbon and Nitrogen source, D Amino acids Metabolism
- Flavin adenine dinucleotide oxidized + H2O + D-Methionine => 2-keto-4-methylthiobutyrate + Flavin adenine dinucleotide reduced + Ammonium in the cytosol. D Amino acid dehydrogenase  D met, no gene assigned.

Pyrimidine Biosynthesis
- Nicotinamide adenine dinucleotide - reduced + Orotate + H+ => (S)-Dihydroorotate + Nicotinamide adenine dinucleotide in the cytosol. Dihydoorotic acid dehydrogenase (EC 1.3.1.14), encoded by k141_1885_37.

Methionine Salvage
- 2,3-diketo-5-methylthio-1-phosphopentane + H2O => 1,2-Dihydroxy-5-(methylthio)pent-1-en-3-one + Phosphate in the cytosol. Enolase-phosphatase E1 (EC 3.1.3.77), no gene assigned.

Energy Metabolism
- Flavin adenine dinucleotide reduced + Menaquinone 8 => Flavin adenine dinucleotide oxidized + Menaquinol 8 in the cytosol. Menaquinone:FAD oxidoreductase, encoded by k141_3291_20 or (k141_3291_19 and k141_3291_20).

Methane metabolism
- Formate + Nicotinamide adenine dinucleotide => CO2 + Nicotinamide adenine dinucleotide - reduced in the cytosol. Formate dehydrogenase (EC 1.2.1.2), encoded by k141_1510_49.

Phosphate and sulfur
- Flavin mononucleotide reduced C17H21N4O9P + O2 + Taurine => Aminoacetaldehyde C2H5NO + FMN C17H19N4O9P + H2O + H+ + Sulfite in the cytosol. FMN dependent monooxygenase  taurine, no gene assigned.

Photosynthesis
- 2 Reduced ferredoxin + H+ + Nicotinamide adenine dinucleotide phosphate <=> 2 Oxidized ferredoxin + Nicotinamide adenine dinucleotide phosphate - reduced in the cytosol. Ferredoxin---NADP+ reductase (EC 1.18.1.2), encoded by k141_3174_73.
- H+ + Nicotinamide adenine dinucleotide phosphate - reduced + 0.5 O2 => H2O + Nicotinamide adenine dinucleotide phosphate in the cytosol. Mehler reaction (EC 1.6.3.2), encoded by k141_580_32.

Oxidoreduction of electron transfer metabolites
- Oxidized ferredoxin + Hydrogen => Reduced ferredoxin + 2 H+ in the cytosol. FNRR3, encoded by k141_533_32.
- H+ + Nicotinamide adenine dinucleotide phosphate - reduced + Succinyl-CoA <=> Coenzyme A + Nicotinamide adenine dinucleotide phosphate + Succinic semialdehyde in the cytosol. Succinyl-coA reductase (NADPH) (EC 1.2.1.76), no gene assigned.

Cholesterol metabolism
- Farnesyl diphosphate + Isopentenyl diphosphate => Geranylgeranyl diphosphate + Diphosphate in the cytosol. Farnesyltranstransferase (EC 2.5.1.29), encoded by k141_1100_35 or k141_2067_1 or k141_243_8 or k141_636_113.

Vitamin B12 and protoheme metabolism
- Adenosyl cobinamide + GTP <=> Adenosyl cobinamide phosphate + GDP + H+ in the cytosol. GDOCBIK, no gene assigned.

Glucan Metabolism
- Beta-1,3/1,4-glucan (Barley, n=4, Glc beta1->3,4 Glc) + 3 H2O => 4 D-Glucose in the cytosol. Glucan hydrolysis by beta-1,4- and beta-1,3 glucosidase, encoded by k141_1614_79 or k141_478_18 or k141_606_37.
- Beta-1,3/1,4-glucan (Barley, n=6, Glc beta1->3,4 Glc) + 5 H2O => 6 D-Glucose in the cytosol. Glucan hydrolysis by beta-1,4- and beta-1,3 glucosidase, encoded by k141_1614_79 or k141_478_18 or k141_606_37.

Calvin cycle/Pentose phosphate pathway
- (R)-S-Lactoylglutathione <=> Reduced glutathione + Methylglyoxal in the cytosol. Glyoxalase I; Ni-dependent (EC 4.4.1.5), encoded by k141_1623_60.

Glutathione metabolism
- 2 Reduced glutathione + Hydrogen peroxide => Oxidized glutathione + 2 H2O in the cytosol. Glutathione peridoxase (EC 1.11.1.9), encoded by k141_1749_138 or k141_2098_1.

Hydrogen production
- H+ + Nicotinamide adenine dinucleotide phosphate - reduced <=> Hydrogen + Nicotinamide adenine dinucleotide phosphate in the cytosol. Bidirectional [NiFe] Hydrogenase (EC 1.12.1.3, 1.12.1.5), no gene assigned.

Teichoic acid biosynthesis
- All trans Hexaprenyl diphosphate + Isopentenyl diphosphate => All-trans-Heptaprenyl diphosphate + Diphosphate in the cytosol. Trans-hexaprenyltranstransferase (EC 2.5.1.-), encoded by k141_243_8.

Tyrosine metabolism
- 2-Hydroxyhepta-2-4-dienedioate <=> 2-Oxohept-3-ene-1,7-dioate in the cytosol. 2-hydroxyhepta-2,4-diene-1,7-dioate isomerase, encoded by k141_484_26.
- 2-Oxohept-3-ene-1,7-dioate + H2O => 2,4-Dihydroxyhept-2-enedioate in the cytosol. 2-oxo-hept-3-ene-1,7-dioate hydratase (EC 4.2.1.-), no gene assigned.

Sulfite metabolism
- Mercaptopyruvate + Sulfite => Pyruvate + Thiosulfate in the cytosol. 3-Mercaptopyruvate:Cyanide Sulfurtransferase, no gene assigned.

Citrate cycle (TCA cycle)
- Isocitrate + Nicotinamide adenine dinucleotide <=> 2-Oxoglutarate + CO2 + Nicotinamide adenine dinucleotide - reduced in the cytosol. Isocitrate dehydrogenase (NAD) (EC 1.1.1.286, 1.1.1.41), encoded by k141_636_122.

Fatty acid elongation
- Acetyl-CoA + 20 H+ + 7 Malonyl CoA + 14 Nicotinamide adenine dinucleotide phosphate - reduced => 7 CO2 + 8 Coenzyme A + 6 H2O + Hexadecanoate (n-C16:0) + 14 Nicotinamide adenine dinucleotide phosphate in the cytosol. B-ketoacyl synthetase (palmitate, n-C16:0) (EC 2.3.1.41, 2.3.1.85), encoded by (k141_2976_3 and k141_606_87) or (k141_1500_2 and k141_2078_1 and k141_606_87) or (k141_1500_2 and k141_1886_25 and k141_2078_1 and k141_2976_3 and k141_606_87).

Channel-type facilitator
- H+ [extracellular space] + Potassium [cytosol] => H+ [cytosol] + Potassium [extracellular space]. Potassium transport out via proton antiport, encoded by k141_580_63.
- Zinc [extracellular space] => Zinc [cytosol]. Cation Diffusion Facilitator (Cdf) Tcdb:2.A.4.2.3, encoded by k141_3008_95 or k141_336_80 or k141_606_147.

L-alpha-aminoadipic acid (L-AAA) biosynthesis
- 2-Oxoglutarate + L-Lysine <=> L 2 Aminoadipate 6 semialdehyde + L-Glutamate in the cytosol. R00457, no gene assigned.

Laminarine Metabolism
- H2O + Laminaribiose => 2 D-Glucose in the cytosol. Laminaribiase, encoded by k141_478_18 or k141_606_37.

Membrane Metabolism
- ATP + (R)-3-Hydroxybutanoate + 2 L-Lysine + 2 Nicotinamide adenine dinucleotide phosphate + 3.5 O2 + Octanoyl-CoA (n-C8:0CoA) + Salicylate + L-Serine => ADP + Carboxymycobactin T (R=8 carbon, final carbon is carboxyl group) + CO2 + Coenzyme A + 5 H2O + 2 H+ + 2 Nicotinamide adenine dinucleotide phosphate - reduced + Phosphate in the cytosol. MCBTS3, encoded by k141_2078_1.

Cofactor and Prosthetic Group Biosynthesis, Terpenoid backbone biosynthesis
- 2-C-methyl-D-erythritol 4-phosphate + CTP + H+ => 4-(cytidine 5'-diphospho)-2-C-methyl-D-erythritol + Diphosphate in the cytosol. 2-C-methyl-D-erythritol 4-phosphate cytidylyltransferase, encoded by k141_484_2.

Cell Wall/Membrane/Envelope Metabolism
- H2O + 1D-myo-Inositol 1-phosphate => Myo-Inositol + Phosphate in the cytosol. Myo-inositol 1-phosphatase, encoded by k141_2152_42.
- Phosphoenolpyruvate + UDP-N-acetyl-D-glucosamine => Phosphate + UDP-N-acetyl-3-O-(1-carboxyvinyl)-D-glucosamine in the cytosol. UDP-N-acetylglucosamine 1-carboxyvinyltransferase, encoded by k141_636_67.

Cofactor biosynthesis: Folate biosynthesis
- 2 H+ + 5,10-Methylenetetrahydrofolate + Nicotinamide adenine dinucleotide phosphate - reduced => 5-Methyltetrahydrofolate + Nicotinamide adenine dinucleotide phosphate in the cytosol. 5, 10 methylenetetrahydrofolate reductase NADPH (EC 1.5.1.20), encoded by k141_1491_1 or k141_3344_54.

Respiratory chain
- 3 H+ [cytosol] + Menaquinone 6 [cytosol] + Nicotinamide adenine dinucleotide phosphate - reduced [cytosol] => 2 H+ [extracellular space] + Menaquinol 6 [cytosol] + Nicotinamide adenine dinucleotide phosphate [cytosol]. NDH 1, encoded by k141_349_2 and k141_580_56 and k141_580_57 and k141_580_59 and k141_580_63 and k141_580_65.

Other
- H+ + Ammonia <=> Ammonium in the cytosol. Ammomnium proton dissociation, spontaneous (no gene).

NO3 transport
- Nitrate [extracellular space] <=> Nitrate [cytosol]. Nitrate transport, extracellular, no gene assigned.

Biomass and maintenance functions
- ATP + H2O => ADP + H+ + Phosphate in the cytosol. Nucleoside-triphosphatase (ATP) (EC 3.6.1.15, 3.6.1.3, 3.6.1.5, 3.6.1.8, 3.6.3.1, 3.6.3.10, 3.6.3.11, 3.6.3.12, 3.6.3.14, 3.6.3.15, 3.6.3.16, 3.6.3.17, 3.6.3.18, 3.6.3.19, 3.6.3.2, 3.6.3.20, 3.6.3.21, 3.6.3.22, 3.6.3.23, 3.6.3.24, 3.6.3.25, 3.6.3.26, 3.6.3.27, 3.6.3.28, 3.6.3.29, 3.6.3.3, 3.6.3.30, 3.6.3.31, 3.6.3.32, 3.6.3.33, 3.6.3.34, 3.6.3.35, 3.6.3.36, 3.6.3.37, 3.6.3.38, 3.6.3.39, 3.6.3.4, 3.6.3.40, 3.6.3.41, 3.6.3.42, 3.6.3.43, 3.6.3.44, 3.6.3.46, 3.6.3.47, 3.6.3.48, 3.6.3.49, 3.6.3.5, 3.6.3.50, 3.6.3.51, 3.6.3.52, 3.6.3.53, 3.6.3.54, 3.6.3.6, 3.6.3.7, 3.6.3.8, 3.6.3.9, 3.6.4.1, 3.6.4.10, 3.6.4.11, 3.6.4.12, 3.6.4.13, 3.6.4.2, 3.6.4.3, 3.6.4.4, 3.6.4.5, 3.6.4.6, 3.6.4.7, 3.6.4.8, 3.6.4.9), encoded by k141_2277_6 or k141_3008_10.
- ATP + H2O => ADP + H+ + Phosphate in the cytosol. ATP maintenance requirement (EC 3.6.1.15, 3.6.1.3, 3.6.1.5), no gene assigned.

Nitrite metabolism
- Nitrate + Reduced thioredoxin => H2O + Nitrite + Oxidized thioredoxin in the cytosol. NTRARz, encoded by k141_2098_1.

Aromatic Acid Breakdown
- 5-Carboxy-2-oxohept-3-enedioate + H+ => 2-Hydroxyhepta-2-4-dienedioate + CO2 in the cytosol. OPET decarboxylase, encoded by k141_484_26.

Gluconeogenesis
- H+ + Lipoamide + Pyruvate => S-Acetyldihydrolipoamide + CO2 in the cytosol. Pyruvate dehydrogenase (lipoamide) (EC 1.2.4.1), encoded by k141_1623_24.

Phenylalanine metabolism
- H2O + O2 + Phenethylamine => Hydrogen peroxide + Ammonium + Phenylacetaldehyde in the cytosol. Phenethylamine oxidase (EC 1.4.3.21, 1.4.3.22, 1.4.3.4, 1.4.3.6), no gene assigned.

Inorganic polyphosphates metabolism
- 47 GDP + Polyphosphate 50 => 47 GTP + Inorganic triphosphate in the cytosol. Polyphosphate utilization  GDP dependent, encoded by k141_636_78.
- 47 ATP + Inorganic triphosphate <=> 47 ADP + Polyphosphate 50 in the cytosol. Polyphosphate kinase  PolyP synthesis, encoded by k141_636_78.

CoA Biosynthesis
- D-4'-Phosphopantothenate + ATP + L-Cysteine => N-((R)-4-Phosphopantothenoyl)-L-cysteine + AMP + H+ + Diphosphate in the cytosol. 4'-Phosphopantothenate:L-cysteine ligase (EC 6.3.2.5), encoded by k141_1983_31.

Translation
- Alpha-D-Ribose 5-phosphate + Uracil => H2O + Pseudouridine 5 phosphate in the cytosol. Pseudouridylate synthase, encoded by k141_1100_21 or k141_336_94.

Vitamin B6 metabolism
- O2 + Pyridoxine => Hydrogen peroxide + Pyridoxal in the cytosol. Pyridoxine oxidase (EC 1.1.3.12, 1.4.3.5), encoded by k141_1623_57.

Pyridoxine Metabolism
- 2 Hydrogen peroxide + Pyridoxamine => 2 H2O + Ammonium + 0.5 O2 + Pyridoxal in the cytosol. Pyridoxal oxidase (EC 1.4.3.5), encoded by k141_1623_57.

Raffinose Metabolism
- H2O + Raffinose => D-Fructose + Melibiose in the cytosol. Raffinose hydrolyzing enzyme (EC 3.2.1.26), encoded by k141_2742_15.

ROS Detoxification
- 2 H+ + 2 Superoxide anion => Hydrogen peroxide + O2 in the cytosol. Superoxide dismutase (EC 1.15.1.1), encoded by k141_2687_8.

Glycogen and sucrose metabolism
- D-Fructose 6-phosphate + UDPglucose => H+ + Sucrose 6-phosphate + UDP in the cytosol. Sucrose phosphate synthase (EC 2.4.1.14), encoded by k141_1510_34.

FUM transport
- Fumarate [extracellular space] + Succinate [cytosol] <=> Fumarate [cytosol] + Succinate [extracellular space]. Succinate:fumarate antiporter, encoded by k141_1864_37.

Thiamin Biosynthesis
- L-Cysteine + 1-deoxy-D-xylulose + L-Tyrosine => 4-Hydroxy-benzyl alcohol + 4-Methyl-5-(2-hydroxyethyl)-thiazole + CO2 + H2O + 2 H+ + Ammonium + Pyruvate in the cytosol. THZSN, encoded by k141_2687_2.

Tryptophan metabolism
- 2-Oxoglutarate + L-Tryptophan <=> L-Glutamate + Indolepyruvate in the cytosol. Tryptophan transaminase (EC 2.6.1.27), encoded by k141_1100_29 or k141_1175_13 or k141_1501_52.

Aminosugar metabolism
- H2O + UDP-N-acetyl-D-glucosamine <=> N-Acetyl-D-mannosamine + H+ + UDP in the cytosol. UDP-N-acetyl-D-glucosamine 2-epimerase (Hydrolysis) (EC 3.2.1.183, 5.1.3.14, 5.1.3.7), encoded by k141_1510_112 or k141_1510_3 or k141_1548_44.
- UDP-N-acetyl-D-glucosamine <=> UDP-N-acetyl-D-galactosamine in the cytosol. UDP-N-acetylglucosamine 4-epimerase (EC 5.1.3.2, 5.1.3.7), encoded by k141_1510_112 or k141_967_45 or k141_967_62.